Pyrimidine catabolism in Helicobacter pylori Hp P 2
Subsystem of AGORA2 Helicobacter pylori Hp P 2, a genome-scale metabolic model of Helicobacter pylori Hp P 2, version 2.01. It holds 7 reactions and 6 genes.
Reactions are grouped by the subsystem they have in other AGORA2 strains.

- 2-Deoxy-5-hydroxymethylcytidine-5-diphosphate + ATP <=> 2-Deoxy-5-hydroxymethylcytidine-5-triphosphate + ADP in the cytoplasm. ATP:2-deoxy-5-hydroxymethylcytidine-5-diphosphate phosphotransferase, encoded by WP_000813754.1.
- Cytidine + Water + proton => Ammonium + Uridine in the cytoplasm. Cytidine Deaminase (EC 3.5.4.5), encoded by AYS64_RS03135. Rhea 16072; KEGG R01878; MetaNetX MNXR97039.
- Deoxycytidine + Water + proton => Deoxyuridine + Ammonium in the cytoplasm. Deoxycytidine Deaminase (EC 3.5.4.5), encoded by AYS64_RS03135. Rhea 13436; KEGG R02485; MetaNetX MNXR97207.
- dUTP + Water => dUMP + proton + Diphosphate in the cytoplasm. DUTP Diphosphatase (EC 3.6.1.-, 3.6.1.23, 3.6.1.9), encoded by WP_000694165.1 or AYS64_RS04550. Rhea 10251; KEGG R02100; MetaNetX MNXR97822.
- dUMP + Water => Deoxyuridine + hydrogenphosphate in the cytoplasm. 5-Nucleotidase (dUMP) (EC 3.1.3.5, 3.1.3.89), encoded by AYS64_RS04875. Rhea 29358; KEGG R02102; MetaNetX MNXR102028.
- 5,6-dihydrouracil + Nicotinamide adenine dinucleotide => proton + Nicotinamide adenine dinucleotide - reduced + uracil in the cytoplasm. 5, 6-Dihydrouracil:NAD+ Oxidoreductase (EC 1.3.1.1), encoded by WP_000643458.1. MetaNetX MNXR5810.
- proton + Nicotinamide adenine dinucleotide - reduced + Thymine => 5,6-dihydrothymine + Nicotinamide adenine dinucleotide in the cytoplasm. 5, 6-Dihydrothymine:NAD+ Oxidoreductase (EC 1.3.1.1), encoded by WP_000643458.1. KEGG R01414; MetaNetX MNXR105323.

Genes: WP_000813754.1, AYS64_RS03135, WP_000694165.1, AYS64_RS04550, AYS64_RS04875, WP_000643458.1